Path2Models BMID000000141002: Dioxin degradation
Organism: Mycoplasma hyorhinis (strain HUB-1)
1 reaction.
The model assigns no subsystems; reactions are grouped by the KEGG pathway of their KEGG reaction, so a group may be only a fragment of its pathway. Arrows are two-way because the pipeline did not curate directions.

- H(+) + NADH(2-) + acetyl-CoA(4-) <=> CoA + acetaldehyde + NAD(+) in the intracellular. acetaldehyde:NAD+ oxidoreductase (CoA-acetylating) (EC 1.2.1.10), no gene assigned.